Arginine and proline metabolism in Agrobacterium tumefaciens str Cherry 2E 2 2
Subsystem of AGORA2 Agrobacterium tumefaciens str Cherry 2E 2 2, a genome-scale metabolic model of Agrobacterium tumefaciens str Cherry 2E 2 2, version 2.01. It holds 23 reactions and 41 genes.

1. 1-Pyrroline-4-hydroxy-2-carboxylate aminohydrolase (decyclizing), EC 3.5.4.22
   1-Pyrroline-4-hydroxy-2-carboxylate + H2O + H+ <=> 2,5-Dioxopentanoate + Ammonium  (cytosol)
   Genes: H009_RS11215

2. 5-deoxyadenosine nuclosidase
   5-Deoxyadenosine + H2O => 5-deoxyribose + Adenine  (cytosol)

3. Trans-aconitate methyltransferase, EC 2.1.1.144
   trans-Aconitate + S-Adenosyl-L-methionine => E-3-carboxy-2-pentenedioate 6-methyl ester + S-Adenosyl-L-homocysteine  (cytosol)
   Genes: H009_RS13810

4. acetylornithine transaminase, EC 2.6.1.11
   N(2)-acetyl-L-ornithine + 2-Oxoglutarate <=> 2-acetamido-5-oxopentanoate + L-glutamate  (cytosol)
   Genes: 1281779.3.2161_7.peg

5. glutamate 5-kinase, EC 2.7.2.11
   ATP + L-glutamate => ADP + L-Glutamate 5-phosphate  (cytosol)
   Genes: 1281779.3.899.peg

6. Glutamate-5-semialdehyde dehydrogenase, reversible, EC 1.2.1.41
   L-Glutamate 5-phosphate + H+ + NADPH <=> L-Glutamate 5-semialdehyde + NADP+ + phosphate  (cytosol)
   Genes: 1281779.3.900.peg

7. ornithine transacetylase, EC 2.3.1.35
   N(2)-acetyl-L-ornithine + L-glutamate <=> N-acetyl-L-glutamate(2-) + Ornithine  (cytosol)
   Genes: 1281779.3.4894_17.peg

8. acetylglutamate kinase, EC 2.7.2.8
   N-acetyl-L-glutamate(2-) + ATP => N-acetyl-L-gamma-glutamyl phosphate(3-) + ADP  (cytosol)
   Genes: 1281779.3.3153_19_1.peg

9. ornithine cyclodeaminase, EC 4.3.1.12
   Ornithine => Ammonium + L-proline  (cytosol)
   Genes: 1281779.3.2239.peg or 1281779.3.2683.peg or 1281779.3.292.peg or 1281779.3.4309.peg

10. L-ProlineNADP+ 5-oxidoreductase, EC 1.5.1.2
   NADP+ + L-proline <=> 1-Pyrroline-5-carboxylate + 2 H+ + NADPH  (cytosol)
   Genes: H009_RS16860 or H009_RS17625 or H009_RS12805

11. L-ProlineNAD+ 5-Oxidoreductase, EC 1.5.1.2, 1.5.99.8
   NAD+ + L-proline => 1-Pyrroline-5-carboxylate + 2 H+ + NADH  (cytosol)
   Genes: H009_RS16860 or H009_RS17625 or H009_RS12805

12. Proline Dehydrogenase, EC 1.5.-.-, 1.5.99.8
   FAD + L-proline => 1-Pyrroline-5-carboxylate + FADH2 + H+  (cytosol)
   Genes: H009_RS15160

13. agmatinase, EC 3.5.3.11
   agmatinium(2+) + H2O => Putrescine + Urea  (cytosol)
   Genes: H009_RS10435

14. urease, EC 3.5.1.5
   H2O + 2 H+ + Urea => CO2 + 2 Ammonium  (cytosol)
   Genes: (H009_RS05855 and H009_RS05875 and H009_RS05885) or (H009_RS05835 and H009_RS05825 and H009_RS05890 and H009_RS05830)

15. allophanate hydrolase, EC 3.5.1.54
   Allophanate + H2O + 3 H+ => 2 CO2 + 2 Ammonium  (cytosol)
   Genes: H009_RS00530 or ((H009_RS01545 or H009_RS00470 or H009_RS01850) and (H009_RS00465 or H009_RS01540 or H009_RS01850))

16. amidase, EC 3.5.1.4
   4-Guanidinobutanamide + H2O => 4-Guanidinobutanoate + Ammonium  (cytosol)
   Genes: H009_RS06240 or H009_RS15305

17. amidase, EC 3.5.1.4
   H2O + 2-Phenylacetamide => Ammonium + phenylacetate  (cytosol)
   Genes: H009_RS06240 or H009_RS15305

18. amidase, EC 3.5.1.4
   Acetamide + H2O => Acetate + Ammonium  (cytosol)
   Genes: H009_RS15305 or H009_RS06240

19. amidase, EC 3.5.1.4
   Acrylamide + H2O => acrylate + Ammonium  (cytosol)
   Genes: H009_RS06240 or H009_RS15305

20. L-Erythro-4-Hydroxyglutamate:2-Oxoglutarate Aminotransferase, EC 2.6.1.1
   2-Oxoglutarate + erythro-4-hydroxy-L-glutamate(1-) => 4-hydroxy-2-oxoglutarate(2-) + L-glutamate  (cytosol)
   Genes: H009_RS01575 or H009_RS16805 or H009_RS24400 or H009_RS20270 or H009_RS12350 or H009_RS12105 or H009_RS19995 or H009_RS05135

21. 2-dehydro-3-deoxy-phosphogluconate aldolase, EC 4.1.2.14
   4-hydroxy-2-oxoglutarate(2-) <=> glyoxylate + Pyruvate  (cytosol)
   Genes: H009_RS17095 and H009_RS17095

22. methylthioadenosine nucleosidase, EC 3.2.2.16
   5-Methylthioadenosine + H2O => 5-Methylthio-D-ribose + Adenine  (cytosol)
   Genes: H009_RS03530 and H009_RS03530

23. Proline dehydrogenase (trans-4-Hydroxy-L-proline), EC 1.5.99.8
   trans-4-hydroxy-L-proline + FAD <=> L-1-Pyrroline-3-hydroxy-5-carboxylate + FADH2 + H+  (cytosol)
   Genes: H009_RS15160